Pathway: Biotin metabolism - Mycobacterium tuberculosis CCDC5079
KEGG pathway mtur00780
Organism: Mycobacterium tuberculosis CCDC5079 (Prokaryotes > Bacteria > Actinomycetota > Mycobacterium)
Projected from a reference pathway through KEGG orthologs, so not all of it need apply to this organism.
Class: Metabolism > Metabolism of cofactors and vitamins

Biotin (vitamin H or vitamin B7) is the essential cofactor of biotin-dependent carboxylases, such as pyruvate carboxylase and acetyl-CoA carboxylase. Mammals cannot synthesize biotin, while in bacteria, fungi, and plants it is synthesized from pimelate thioester through different pathways. In E. coli and many organisms, pimelate thioester is derived from malonyl-ACP. The pathway starts with the methylation to malonyl-ACP methyl ester, followed by the fatty acid chain elongation cycle to form pimeloyl-ACP methyl ester, which is then demethylated to form pimeloyl-ACP. Pimeloyl-ACP is converted to biotin through the final four steps in the biotin bicyclic ring assembly, which are conserved among biotin-producing organisms. In B. subtilis, biotin is derived from pimeloyl-ACP formed by oxidative cleavage of long-chain acyl-ACPs. Some bacteria synthesize biotin from pimeloyl-CoA derived from pimelate. Biotin is covalently attached to biotin-dependent carboxylase by biotin protein ligase, also known as holocarboxylase synthase in mammals, to form an active holocarboxylase. After degradation of the biotinylated carboxylase into biocytin, it is further degraded by biotinidase to release free biotin, which is recycled in holocarboxylase synthesis. Biotin is catabolized by beta-oxidation of the valeric acid side chain or oxidation of sulfur in the heterocyclic ring.

[Biotin biosynthesis, pimeloyl-ACP/CoA => biotin (module M00123, complete in this genome)]
1. Pimeloyl-[acyl-carrier protein] => 8-Amino-7-oxononanoate. Pimeloyl-[acyl-carrier protein] + L-Alanine <=> 8-Amino-7-oxononanoate + Acyl-carrier protein + CO2 (R10124, EC 2.3.1.47). Catalysed by 8-amino-7-oxononanoate synthase: bioF2 (CFBS_0037), CFBS_1672.
2. New starting compound: Pimeloyl-CoA => 8-Amino-7-oxononanoate. Pimeloyl-CoA + L-Alanine <=> 8-Amino-7-oxononanoate + CoA + CO2 (R03210, EC 2.3.1.47). Catalysed by 8-amino-7-oxononanoate synthase: bioF2, CFBS_1672.
3. 8-Amino-7-oxononanoate => 7,8-Diaminononanoate. S-Adenosyl-L-methionine + 8-Amino-7-oxononanoate <=> S-Adenosyl-4-methylthio-2-oxobutanoate + 7,8-Diaminononanoate (R03231, EC 2.6.1.62). Catalysed by adenosylmethionine---8-amino-7-oxononanoate aminotransferase: bioA (CFBS_1671).
4. 7,8-Diaminononanoate => Dethiobiotin. ATP + 7,8-Diaminononanoate + CO2 <=> ADP + Orthophosphate + Dethiobiotin (R03182, EC 6.3.3.3). Catalysed by dethiobiotin synthetase: bioD (CFBS_1673).
5. Dethiobiotin => Biotin. Dethiobiotin + Sulfur donor + 2 S-Adenosyl-L-methionine + 2 e- + 2 H+ <=> Biotin + 2 L-Methionine + 2 5'-Deoxyadenosine (R01078, EC 2.8.1.6). Catalysed by biotin synthase: bioB (CFBS_1677).

[Further reactions]
- 3-Ketoglutaryl-[acp] methyl ester => 3-Hydroxyglutaryl-[acp] methyl ester. 3-Ketoglutaryl-[acp] methyl ester + NADPH + H+ <=> 3-Hydroxyglutaryl-[acp] methyl ester + NADP+ (R10116, EC 1.1.1.100). Catalysed by 3-oxoacyl-[acyl-carrier protein] reductase: fabG1 (CFBS_0259), fabG2 (CFBS_1435).
- 3-Ketopimeloyl-[acp] methyl ester => 3-Hydroxypimeloyl-[acp] methyl ester. 3-Ketopimeloyl-[acp] methyl ester + NADPH + H+ <=> 3-Hydroxypimeloyl-[acp] methyl ester + NADP+ (R10120, EC 1.1.1.100). Catalysed by 3-oxoacyl-[acyl-carrier protein] reductase: fabG1, fabG2.
- 8-Amino-7-(carboxyamino)nonanoate => Dethiobiotin. 8-Amino-7-(carboxyamino)nonanoate + ATP <=> Dethiobiotin + ADP + Orthophosphate (R12934, EC 6.3.3.3). Catalysed by dethiobiotin synthetase: bioD.
- Biotin => Biotinyl-5'-AMP. ATP + Biotin <=> Diphosphate + Biotinyl-5'-AMP (R01074, EC 6.3.4.15). Catalysed by BirA family transcriptional regulator, biotin operon repressor / biotin---[acetyl-CoA-carboxylase] ligase: birA (CFBS_3470).
- Biotinyl-5'-AMP => Holo-[carboxylase]. Biotinyl-5'-AMP + Apo-[carboxylase] <=> AMP + Holo-[carboxylase] (R05145, EC 6.3.4.15). Catalysed by BirA family transcriptional regulator, biotin operon repressor / biotin---[acetyl-CoA-carboxylase] ligase: birA.
- Biotin sulfoxide => Biotin. Biotin sulfoxide + NADPH + H+ <=> Biotin + NADP+ + H2O (R10127, EC 1.-.-.-). Catalysed by biotin/methionine sulfoxide reductase: bisC (CFBS_1534).

[Compounds on the reference map, across all species]
L-Lysine; Urea; Biotin; 7,8-Diaminononanoate; Pimeloyl-CoA; 8-Amino-7-oxononanoate; Malonyl-[acyl-carrier protein]; Biotinyl-CoA; Dethiobiotin; Pimelate; Biocytin; Biotinyl-5'-AMP; Holo-[carboxylase]; Malonyl-[acp] methyl ester; Pimeloyl-[acyl-carrier protein]; Pimeloyl-[acyl-carrier protein] methyl ester; 3-Ketoglutaryl-[acp] methyl ester; 3-Hydroxyglutaryl-[acp] methyl ester; Enoylglutaryl-[acp] methyl ester; Glutaryl-[acp] methyl ester; 3-Ketopimeloyl-[acp] methyl ester; 3-Hydroxypimeloyl-[acp] methyl ester; Enoylpimeloyl-[acp] methyl ester; Bisnorbiotin; Tetranorbiotin; Biotin sulfoxide; Biotin sulfone; Long-chain acyl-[acyl-carrier protein]; 8-Amino-7-(carboxyamino)nonanoate

[Modules complete in this genome]
- Biotin biosynthesis, pimeloyl-ACP/CoA => biotin (M00123)

[Related pathways]
- Fatty acid biosynthesis; Lysine degradation
